Pathway: Biosynthesis of secondary metabolites - Borrelia turicatae
KEGG pathway btu01110
Organism: Borrelia turicatae (Prokaryotes > Bacteria > Spirochaetota > Borrelia)
Genes are placed on KEGG's reference pathway by orthology. The organism may not use every step.
Class: Pathway map

C5 isoprenoid biosynthesis, mevalonate pathway (module M00095, partly present)
1. Acetyl-CoA <=> Acetoacetyl-CoA. 2 Acetyl-CoA <=> CoA + Acetoacetyl-CoA (R00238, EC 2.3.1.9). Catalysed by acetyl-CoA C-acetyltransferase: BT0109.
2. Acetoacetyl-CoA + Acetyl-CoA <=> (S)-3-Hydroxy-3-methylglutaryl-CoA. (S)-3-Hydroxy-3-methylglutaryl-CoA + CoA <=> Acetyl-CoA + H2O + Acetoacetyl-CoA (R01978, EC 2.3.3.10). Catalysed by hydroxymethylglutaryl-CoA synthase: BT0683.
3. (S)-3-Hydroxy-3-methylglutaryl-CoA <=> (R)-Mevalonate. Reaction R02082. No gene is listed for this step.
4. (R)-Mevalonate <=> (R)-5-Phosphomevalonate. ATP + (R)-Mevalonate <=> ADP + (R)-5-Phosphomevalonate (R02245, EC 2.7.1.36). Catalysed by mevalonate kinase: BT0688.
5. (R)-5-Phosphomevalonate <=> (R)-5-Diphosphomevalonate. ATP + (R)-5-Phosphomevalonate <=> ADP + (R)-5-Diphosphomevalonate (R03245, EC 2.7.4.2). Catalysed by phosphomevalonate kinase: BT0687.
6. (R)-5-Diphosphomevalonate <=> Isopentenyl diphosphate. ATP + (R)-5-Diphosphomevalonate <=> ADP + Orthophosphate + Isopentenyl diphosphate + CO2 (R01121, EC 4.1.1.33). Catalysed by diphosphomevalonate decarboxylase: BT0686.
7. Isopentenyl diphosphate <=> Dimethylallyl diphosphate (R01123, EC 5.3.3.2). Catalysed by isopentenyl-diphosphate Delta-isomerase: BT0684.

Further reactions
- (S)-3-Hydroxy-3-methylglutaryl-CoA <=> (R)-Mevalonate. (R)-Mevalonate + CoA + 2 NAD+ <=> (S)-3-Hydroxy-3-methylglutaryl-CoA + 2 NADH + 2 H+ (R02081, EC 1.1.1.88). Catalysed by hydroxymethylglutaryl-CoA reductase: BT0685.
- L-Glutamate <=> L-Glutamyl-tRNA(Glu). tRNA(Glu) + L-Glutamate + ATP <=> L-Glutamyl-tRNA(Glu) + Diphosphate + AMP (R05578, EC 6.1.1.17). Catalysed by glutamyl-tRNA synthetase: BT0372.
- 2-Phosphoglycolate <=> Glycolate. 2-Phosphoglycolate + H2O <=> Glycolate + Orthophosphate (R01334, EC 3.1.3.18). Catalysed by phosphoglycolate phosphatase: BT0676.
- Glycine <=> L-Serine. 5,10-Methylenetetrahydrofolate + Glycine + H2O <=> Tetrahydrofolate + L-Serine (R00945, EC 2.1.2.1). Catalysed by glycine hydroxymethyltransferase: BT0601.
- D-Fructose 6-phosphate <=> D-Mannose 6-phosphate. D-Mannose 6-phosphate <=> D-Fructose 6-phosphate (R00772, EC 5.3.1.8). Catalysed by mannose-6-phosphate isomerase: BT0407.
- D-Mannose 6-phosphate <=> D-Mannose 1-phosphate (R01818, EC 5.4.2.8). Catalysed by phosphomannomutase: BT0835.
- Anthraniloyl-CoA <=> 2-Methylquinolin-4-ol. Anthraniloyl-CoA + 2 Malonyl-CoA <=> 2-Methylquinolin-4-ol + 3 CO2 + 3 CoA (R12049, EC 2.3.1.-). Catalysed by acyl carrier protein: BT0704.
- L-Methionine <=> S-Adenosyl-L-methionine. Orthophosphate + Diphosphate + S-Adenosyl-L-methionine <=> ATP + L-Methionine + H2O (R00177, EC 2.5.1.6). Catalysed by S-adenosylmethionine synthetase: BT0376.
- Carbamoyl phosphate <=> L-Citrulline. Carbamoyl phosphate + L-Ornithine <=> Orthophosphate + L-Citrulline (R01398, EC 2.1.3.3). Catalysed by ornithine carbamoyltransferase: BT0842.
- trans,trans-Farnesyl diphosphate <=> di-trans,poly-cis-Undecaprenyl diphosphate. trans,trans-Farnesyl diphosphate + 8 Isopentenyl diphosphate <=> di-trans,poly-cis-Undecaprenyl diphosphate + 8 Diphosphate (R06447, EC 2.5.1.31). Catalysed by undecaprenyl diphosphate synthase: BT0120.
- trans,trans-Farnesyl diphosphate <=> all-trans-Octaprenyl diphosphate. trans,trans-Farnesyl diphosphate + 5 Isopentenyl diphosphate <=> all-trans-Octaprenyl diphosphate + 5 Diphosphate (R09248, EC 2.5.1.90). Catalysed by octaprenyl-diphosphate synthase: BT0314.
- Pyruvate <=> Phosphoenolpyruvate. ATP + Pyruvate <=> ADP + Phosphoenolpyruvate (R00200, EC 2.7.1.40). Catalysed by pyruvate kinase: BT0348.
- Dimethylallyl diphosphate <=> tRNA containing 6-isopentenyladenosine. Dimethylallyl diphosphate + tRNA adenine <=> Diphosphate + tRNA containing 6-isopentenyladenosine (R01122, EC 2.5.1.75). Catalysed by tRNA dimethylallyltransferase: BT0821.
- 3-Phospho-D-glycerate <=> 3-Phospho-D-glyceroyl phosphate. ATP + 3-Phospho-D-glycerate <=> ADP + 3-Phospho-D-glyceroyl phosphate (R01512, EC 2.7.2.3). Catalysed by phosphoglycerate kinase: BT0056.
- 2-Phospho-D-glycerate <=> Phosphoenolpyruvate. 2-Phospho-D-glycerate <=> Phosphoenolpyruvate + H2O (R00658, EC 4.2.1.11). Catalysed by enolase 1/2/3: BT0337.
- 2-Phospho-D-glycerate <=> 3-Phospho-D-glycerate (R01518, EC 5.4.2.11). Catalysed by 2,3-bisphosphoglycerate-dependent phosphoglycerate mutase: BT0658.
- Ammonia <=> Carbamoyl phosphate. ATP + Ammonia + HCO3- <=> ADP + Carbamoyl phosphate + H2O (R00150, EC 2.7.2.2). Catalysed by carbamate kinase: BT0843A.
- ATP + Glycerol <=> ADP + sn-Glycerol 3-phosphate (R00847, EC 2.7.1.30). Catalysed by glycerol kinase: BT0241.
- Phosphatidate <=> CDP-diacylglycerol. CTP + Phosphatidate <=> Diphosphate + CDP-diacylglycerol (R01799, EC 2.7.7.41). Catalysed by phosphatidate cytidylyltransferase: BT0119.
- CDP-diacylglycerol <=> Phosphatidylcholine. CDP-diacylglycerol + Choline <=> CMP + Phosphatidylcholine (R05794, EC 2.7.8.24). Catalysed by phosphatidylcholine synthase: BT0249.
- Phosphatidate <=> 1-Acyl-sn-glycerol 3-phosphate. Phosphatidate + CoA <=> 1-Acyl-sn-glycerol 3-phosphate + Acyl-CoA (R02241, EC 2.3.1.51). Catalysed by 1-acyl-sn-glycerol-3-phosphate acyltransferase: BT0037.
- ADP <=> ATP. ATP + NDP <=> ADP + Nucleoside triphosphate (R00331, EC 2.7.4.6). Catalysed by nucleoside-diphosphate kinase: BT0463.
- sn-Glycerol 3-phosphate <=> Glycerone phosphate. sn-Glycerol 3-phosphate + NAD+ <=> Glycerone phosphate + NADH + H+ (R00842, EC 1.1.1.94). Catalysed by glycerol-3-phosphate dehydrogenase (NAD(P)+): BT0368.
- sn-Glycerol 3-phosphate <=> Glycerone phosphate. sn-Glycerol 3-phosphate + NADP+ <=> Glycerone phosphate + NADPH + H+ (R00844, EC 1.1.1.94). Catalysed by glycerol-3-phosphate dehydrogenase (NAD(P)+): BT0368.
- sn-Glycerol 3-phosphate <=> Glycerone phosphate. sn-Glycerol 3-phosphate + FAD <=> Glycerone phosphate + FADH2 (R00848, EC 1.1.5.3). Catalysed by glycerol-3-phosphate dehydrogenase: BT0243.
- sn-Glycerol 3-phosphate <=> 1-Acyl-sn-glycerol 3-phosphate. sn-Glycerol 3-phosphate + Acyl-CoA <=> 1-Acyl-sn-glycerol 3-phosphate + CoA (R00851, EC 2.3.1.15). Catalysed by glycerol-3-phosphate O-acyltransferase: BT0327.
- D-Fructose 6-phosphate <=> D-Fructose 1,6-bisphosphate. ATP + D-Fructose 6-phosphate <=> ADP + D-Fructose 1,6-bisphosphate (R00756, EC 2.7.1.11). Catalysed by 6-phosphofructokinase 1: BT0727.
- D-Fructose 1,6-bisphosphate <=> Glycerone phosphate + D-Glyceraldehyde 3-phosphate (R01068, EC 4.1.2.13). Catalysed by fructose-bisphosphate aldolase, class II: BT0445.
- D-Glyceraldehyde 3-phosphate <=> Glycerone phosphate (R01015, EC 5.3.1.1). Catalysed by triosephosphate isomerase (TIM): BT0055.
- D-Glyceraldehyde 3-phosphate <=> 3-Phospho-D-glyceroyl phosphate. D-Glyceraldehyde 3-phosphate + Orthophosphate + NAD+ <=> 3-Phospho-D-glyceroyl phosphate + NADH + H+ (R01061, EC 1.2.1.12). Catalysed by glyceraldehyde 3-phosphate dehydrogenase (phosphorylating): BT0057.
- D-Ribose 5-phosphate <=> 5-Phospho-alpha-D-ribose 1-diphosphate. ATP + D-Ribose 5-phosphate <=> AMP + 5-Phospho-alpha-D-ribose 1-diphosphate (R01049, EC 2.7.6.1). Catalysed by ribose-phosphate pyrophosphokinase: BT0544.
- D-Ribose 5-phosphate <=> D-Ribulose 5-phosphate (R01056, EC 5.3.1.6). Catalysed by ribose 5-phosphate isomerase A: BT0657.
- D-Fructose 6-phosphate <=> D-Fructose 1,6-bisphosphate. Diphosphate + D-Fructose 6-phosphate <=> Orthophosphate + D-Fructose 1,6-bisphosphate (R00764, EC 2.7.1.90). Catalysed by diphosphate-dependent phosphofructokinase: BT0020.
- L-Arginine <=> L-Citrulline. L-Arginine + H2O <=> L-Citrulline + Ammonia (R00552, EC 3.5.3.6). Catalysed by arginine deiminase: BT0841.
- D-Glucose 1-phosphate <=> alpha-D-Glucose 6-phosphate (R00959, EC 5.4.2.2). Catalysed by phosphoglucomutase: BT0004.
- alpha-D-Glucose 6-phosphate <=> beta-D-Glucose 6-phosphate (R02739, EC 5.3.1.9). Catalysed by glucose-6-phosphate isomerase: BT0730.
- beta-D-Glucose 6-phosphate <=> D-Glucono-1,5-lactone 6-phosphate. beta-D-Glucose 6-phosphate + NADP+ <=> D-Glucono-1,5-lactone 6-phosphate + NADPH + H+ (R02736, EC 1.1.1.363, 1.1.1.49). Catalysed by glucose-6-phosphate 1-dehydrogenase: BT0636.
- D-Glucono-1,5-lactone 6-phosphate <=> 6-Phospho-D-gluconate. D-Glucono-1,5-lactone 6-phosphate + H2O <=> 6-Phospho-D-gluconate (R02035, EC 3.1.1.31). Catalysed by 6-phosphogluconolactonase: BT0222.
- 6-Phospho-D-gluconate <=> D-Ribulose 5-phosphate. 6-Phospho-D-gluconate + NADP+ <=> D-Ribulose 5-phosphate + CO2 + NADPH + H+ (R01528, EC 1.1.1.44). Catalysed by 6-phosphogluconate dehydrogenase: BT0561.
- 6-Phospho-D-gluconate <=> D-Ribulose 5-phosphate. 6-Phospho-D-gluconate + NAD+ <=> D-Ribulose 5-phosphate + CO2 + NADH + H+ (R10221, EC 1.1.1.343). Catalysed by 6-phosphogluconate dehydrogenase: BT0561.
- beta-D-Glucose 6-phosphate <=> D-Glucono-1,5-lactone 6-phosphate. beta-D-Glucose 6-phosphate + NAD+ <=> D-Glucono-1,5-lactone 6-phosphate + NADH + H+ (R10907, EC 1.1.1.363). Catalysed by glucose-6-phosphate 1-dehydrogenase: BT0636.
- alpha-D-Glucose 6-phosphate <=> beta-D-Fructose 6-phosphate (R02740, EC 5.3.1.9). Catalysed by glucose-6-phosphate isomerase: BT0730.
- alpha-D-Glucose 6-phosphate <=> D-Fructose 6-phosphate (R13199, EC 5.3.1.9). Catalysed by glucose-6-phosphate isomerase: BT0730.
- D-Glucose 1-phosphate <=> D-Glucose 6-phosphate (R08639, EC 5.4.2.2). Catalysed by phosphoglucomutase: BT0004.
- D-Glucose 6-phosphate <=> D-Fructose 6-phosphate (R00771, EC 5.3.1.9). Catalysed by glucose-6-phosphate isomerase: BT0730.
- Starch <=> D-Glucose 1-phosphate. Starch + Orthophosphate <=> Amylose + D-Glucose 1-phosphate (R02111, EC 2.4.1.1). Catalysed by 4-alpha-glucanotransferase: BT0166.
- AMP <=> ADP. ATP + AMP <=> 2 ADP (R00127, EC 2.7.4.3). Catalysed by adenylate kinase: BT0417.
- IMP <=> Xanthosine 5'-phosphate. IMP + NAD+ + H2O <=> Xanthosine 5'-phosphate + NADH + H+ (R01130, EC 1.1.1.205). Catalysed by IMP dehydrogenase: guaB (BT0_B04).
- Xanthosine 5'-phosphate <=> Xanthine. Xanthosine 5'-phosphate + Diphosphate <=> Xanthine + 5-Phospho-alpha-D-ribose 1-diphosphate (R02142, EC 2.4.2.8). Catalysed by hypoxanthine phosphoribosyltransferase: BT0421A.
- (S)-Lactate <=> Pyruvate. (S)-Lactate + NAD+ <=> Pyruvate + NADH + H+ (R00703, EC 1.1.1.27). Catalysed by L-lactate dehydrogenase: BT0087.
- Apo-[acyl-carrier protein] <=> Acyl-carrier protein. CoA + Apo-[acyl-carrier protein] <=> Adenosine 3',5'-bisphosphate + Acyl-carrier protein (R01625, EC 2.7.8.7). Catalysed by holo-[acyl-carrier protein] synthase: BT0010.
- 1-(5'-Phosphoribosyl)-5-amino-4-(N-succinocarboxamide)-imidazole <=> 1-(5'-Phosphoribosyl)-5-amino-4-imidazolecarboxamide. 1-(5'-Phosphoribosyl)-5-amino-4-(N-succinocarboxamide)-imidazole <=> Fumarate + 1-(5'-Phosphoribosyl)-5-amino-4-imidazolecarboxamide (R04559, EC 4.3.2.2). Catalysed by adenylosuccinate lyase: BT0421C.
- UDP-glucose <=> D-Glucose 1-phosphate. UTP + D-Glucose 1-phosphate <=> Diphosphate + UDP-glucose (R00289, EC 2.7.7.9). Catalysed by UTP--glucose-1-phosphate uridylyltransferase: BT0003, BT0207.
